One subsystem of AGORA2 Escherichia coli 2865200, a genome-scale metabolic model of Escherichia coli 2865200, version 2.01: 6 reactions and 2 genes.

1. 7-alpha-hydroxysteroid dehydrogenase
   Cholate + NAD+ <-> 3alpha,12alpha-Dihydroxy-7-oxo-5beta-cholanate + H+ + NADH  (cytosol)

2. 7-alpha hydroxysteroid dehydrogenase, NAD+ dependent, cholate specific, periplasmatic
   Cholate [periplasm] + NAD+ [cytosol] <-> 3alpha,12alpha-Dihydroxy-7-oxo-5beta-cholanate [periplasm] + H+ [cytosol] + NADH [cytosol]

3. 7-alpha hydroxysteroid dehydrogenase, NAD+ dependent, chenodeoxycholate specific, periplasmatic
   chenodeoxycholate [periplasm] + NAD+ [cytosol] <-> 7-Dehydrochenodeoxycholate [periplasm] + H+ [cytosol] + NADH [cytosol]

4. Glycodeoxycholate hydrolysis by bile salt hydrolase (EC 3.5.1.24), periplasmatic
   Glycodeoxycholic Acid + H2O -> deoxycholic acid + Glycine + H+  (periplasm)

5. rxn03289
   3alpha,7alpha,12alpha,24-Tetrahydroxy-5beta-cholestanoyl-CoA + NAD+ <-> 3alpha,7alpha,12alpha-trihydroxy-24-oxo-5beta-cholestan-26-oyl-CoA(4-) + H+ + NADH  (cytosol)
   Genes: EC2865200_RS12655 or EC2865200_RS05210

6. Taurodeoxycholate hydrolysis by bile salt hydrolase (EC 3.5.1.24), periplasmatic
   H2O + Taurodeoxycholic acid -> deoxycholic acid + Taurine  (periplasm)

Genes: EC2865200_RS12655, EC2865200_RS05210

Subsystem: Bile acid metabolism